One subsystem of AGORA2 Escherichia coli P0299917 10, a genome-scale metabolic model of Escherichia coli P0299917 10, version 2.01: 13 reactions and 14 genes.

- N-acetylneuraminate => N-acetyl-D-mannosamine + Pyruvate in the cytosol. N-Acetylneuraminate lyase (EC 4.1.3.3), encoded by ECP029991710_RS05905. Rhea 23299; KEGG R01811; MetaNetX MNXR95296.
- N-acetyl-D-mannosamine + ATP => N-acetyl-D-mannosamine 6-phosphate(2-) + ADP + H+ in the cytosol. N-Acetyl-D-Mannosamine Kinase (EC 2.7.1.60), encoded by ECP029991710_RS05920. Rhea 25256; KEGG R02705; MetaNetX MNXR95805.
- N-acetyl-D-mannosamine 6-phosphate(2-) <=> N-acetyl-D-glucosamine 6-phosphate(2-) in the cytosol. N-acetylmannosamine 6-phosphate epimerase (EC 5.1.3.9), encoded by ECP029991710_RS00680 or ECP029991710_RS05915. MetaNetX MNXR81674.
- N-acetyl-D-glucosamine 6-phosphate(2-) + H2O => Acetate + D-Glucosamine 6-phosphate in the cytosol. N-Acetylglucosamine-6-Phosphate Deacetylase (EC 3.5.1.25), encoded by ECP029991710_RS19175. Rhea 22939; KEGG R02059; MetaNetX MNXR95528.
- D-Glucosamine 6-phosphate + H2O => D-Fructose 6-phosphate + Ammonium in the cytosol. Glucosamine-6-Phosphate Deaminase (EC 3.5.99.6), encoded by ECP029991710_RS19170. Rhea 12175; KEGG R00765; MetaNetX MNXR99905.
- D-Fructose 6-phosphate + L-glutamine => D-Glucosamine 6-phosphate + L-glutamate in the cytosol. Glutamine-Fructose-6-Phosphate Transaminase (EC 2.6.1.16), encoded by 1116056.3.4765.peg. MetaNetX MNXR100107.
- H2O + UDP-N-acetyl-alpha-D-glucosamine(2-) <=> N-acetyl-D-mannosamine + H+ + UDP in the cytosol. UDP-N-acetyl-D-glucosamine 2-epimerase (Hydrolysis) (EC 3.2.1.183, 5.1.3.14, 5.1.3.7), encoded by ECP029991710_RS03255. KEGG R00414; MetaNetX MNXR105025.
- N-Acetyl-D-glucosamine 1-phosphate + H+ + UTP => Diphosphate + UDP-N-acetyl-alpha-D-glucosamine(2-) in the cytosol. UDP-N-Acetylglucosamine Diphosphorylase (EC 2.7.7.23), encoded by 1116056.3.4766_5_4.peg. MetaNetX MNXR105033.
- UDP-N-acetyl-alpha-D-glucosamine(2-) <=> UDP-N-acetyl-D-mannosamine in the cytosol. UDP-N-acetylglucosamine 2-epimerase (EC 5.1.3.14), encoded by ECP029991710_RS03255. MetaNetX MNXR55976.
- H2O + 2 NAD+ + UDP-N-acetyl-D-mannosamine => 3 H+ + 2 NADH + UDP-N-acetyl-D-mannosaminouronate in the cytosol. UDP-N-acetyl-D-mannosamine oxidoreductase (EC 1.1.1.336), encoded by ECP029991710_RS03250. MetaNetX MNXR55975.
- UDP-N-acetyl-alpha-D-glucosamine(2-) <=> UDP-N-acetyl-D-galactosamine(2-) in the cytosol. UDP-N-Acetylglucosamine 4-Epimerase (EC 5.1.3.7), encoded by ECP029991710_RS18795 or (ECP029991710_RS18795 or ECP029991710_RS11665). MetaNetX MNXR55978.
- (R)-3-Hydroxytetradecanoyl-[acyl-carrier protein] + UDP-N-acetyl-alpha-D-glucosamine(2-) <=> acyl carrier protein + UDP-3-O-(3-hydroxytetradecanoyl)-N-acetylglucosamine in the cytosol. UDP-N-acetylglucosamine acyltransferase (EC 2.3.1.129), encoded by ECP029991710_RS21760. MetaNetX MNXR38095.
- Phosphoenolpyruvate + UDP-N-acetyl-alpha-D-glucosamine(2-) <=> phosphate + UDP-N-acetyl-3-O-(1-carboxyvinyl)-D-glucosamine in the cytosol. UDP-N-acetylglucosamine 1-carboxyvinyltransferase (EC 2.5.1.7), encoded by ECP029991710_RS06055. MetaNetX MNXR55980.

Subsystem: Aminosugar metabolism